Psychrobacter_sp__S18_bc14__testmultiplegenomes_RAST_fbamodel_SEED_model (TheMEMOLab/SalmonMicrobialGenomeAtlas_SMGA): Reactions with no subsystem (part 1 of 3)
Organism: Psychrobacter sp.
301 reactions and 277 genes.

1. succinate dehyrdogenase (rxn10126_c0)
   FADH2 + Ubiquinone-8 => FAD + H+ + Ubiquinol-8  (cytosol_0)
   Genes: Psychrobacter_sp._S18_bc14__testmultiplegenomes.RAST.CDS.2499 or Psychrobacter_sp._S18_bc14__testmultiplegenomes.RAST.CDS.2500

2. lactate oxidation (rxn08792_c0), EC 1.1.2.3
   L-Lactate + Ubiquinone-8 => Pyruvate + Ubiquinol-8  (cytosol_0)
   Genes: Psychrobacter_sp._S18_bc14__testmultiplegenomes.RAST.CDS.1492

3. D-Amino acid dehydrogenase (rxn08291_c0), EC 1.4.99.1
   H2O + FAD + H+ + D-Alanine <=> NH3 + Pyruvate + FADH2  (cytosol_0)
   Genes: Psychrobacter_sp._S18_bc14__testmultiplegenomes.RAST.CDS.1038

4. D glucose 6 phosphate aldose ketose isomerase (rxn00558_c0), EC 5.3.1.9
   D-glucose-6-phosphate <=> D-fructose-6-phosphate  (cytosol_0)
   Genes: Psychrobacter_sp._S18_bc14__testmultiplegenomes.RAST.CDS.2527

5. 3-Hydroxy-2-methylpropanoate:NAD+ oxidoreductase (rxn01480_c0), EC 1.1.1.31
   NAD + 3-Hydroxyisobutyrate <=> NADH + H+ + 3-Oxo-2-methylpropanoate  (cytosol_0)
   Genes: (Psychrobacter_sp._S18_bc14__testmultiplegenomes.RAST.CDS.250 or Psychrobacter_sp._S18_bc14__testmultiplegenomes.RAST.CDS.3390 or Psychrobacter_sp._S18_bc14__testmultiplegenomes.RAST.CDS.1960 or Psychrobacter_sp._S18_bc14__testmultiplegenomes.RAST.CDS.1959 or Psychrobacter_sp._S18_bc14__testmultiplegenomes.RAST.CDS.3391) or Psychrobacter_sp._S18_bc14__testmultiplegenomes.RAST.CDS.378

6. 2-Methyl-3-oxopropanoate:NAD+ oxidoreductase (CoA-propanoylating) (rxn00671_c0), EC 1.2.1.27
   NAD + CoA + 3-Oxo-2-methylpropanoate <=> NADH + CO2 + Propionyl-CoA  (cytosol_0)
   Genes: Psychrobacter_sp._S18_bc14__testmultiplegenomes.RAST.CDS.372 or Psychrobacter_sp._S18_bc14__testmultiplegenomes.RAST.CDS.373

7. Dihydrolipoamide:NAD+ oxidoreductase (rxn01241_c0), EC 1.8.1.4
   NAD + Dihydrolipoamide <=> NADH + H+ + Lipoamide  (cytosol_0)
   Genes: Psychrobacter_sp._S18_bc14__testmultiplegenomes.RAST.CDS.2510 or (Psychrobacter_sp._S18_bc14__testmultiplegenomes.RAST.CDS.69 or Psychrobacter_sp._S18_bc14__testmultiplegenomes.RAST.CDS.68)

8. protein dithiol NADP plus oxidoreductase (rxn06526_c0), EC 1.8.1.8
   NADP + Protein dithiol <=> NADPH + H+ + Protein disulfide  (cytosol_0)
   Genes: Psychrobacter_sp._S18_bc14__testmultiplegenomes.RAST.CDS.2752 or Psychrobacter_sp._S18_bc14__testmultiplegenomes.RAST.CDS.2754 or Psychrobacter_sp._S18_bc14__testmultiplegenomes.RAST.CDS.2753

9. Ferredoxin:NADP+ oxidoreductase (rxn05937_c0), EC 1.18.1.2
   NADP + H+ + Reducedferredoxin => NADPH + Oxidizedferredoxin  (cytosol_0)
   Genes: Psychrobacter_sp._S18_bc14__testmultiplegenomes.RAST.CDS.3265 or Psychrobacter_sp._S18_bc14__testmultiplegenomes.RAST.CDS.1056

10. hydrogen ferredoxin oxidoreductase (rxn05759_c0), EC 1.12.7.2, 1.12.99.-
   2 H+ + 2 Reducedferredoxin <=> 2 Oxidizedferredoxin + H2  (cytosol_0)
   Genes: Psychrobacter_sp._S18_bc14__testmultiplegenomes.RAST.CDS.2809 or Psychrobacter_sp._S18_bc14__testmultiplegenomes.RAST.CDS.142 or (Psychrobacter_sp._S18_bc14__testmultiplegenomes.RAST.CDS.143 or Psychrobacter_sp._S18_bc14__testmultiplegenomes.RAST.CDS.144)

11. palmitoyl-lipoteichoic acid synthesis (n=24), linked, glucose substituted (rxn10298_c0), EC 2.4.1.52
   24 UDP-glucose + Palmitoyllipoteichoic acid (n=24), linked, unsubstituted <=> 24 UDP + Palmitoyllipoteichoic acid (n=24), linked, glucose substituted  (cytosol_0)
   Genes: Psychrobacter_sp._S18_bc14__testmultiplegenomes.RAST.CDS.3312

12. FACOAL160(ISO) (rxn05250_c0), EC 6.2.1.3
   ATP + CoA + fa6 => PPi + AMP + fa6coa  (cytosol_0)
   Genes: Psychrobacter_sp._S18_bc14__testmultiplegenomes.RAST.CDS.1857 or Psychrobacter_sp._S18_bc14__testmultiplegenomes.RAST.CDS.3395 or Psychrobacter_sp._S18_bc14__testmultiplegenomes.RAST.CDS.769 or Psychrobacter_sp._S18_bc14__testmultiplegenomes.RAST.CDS.1858 or Psychrobacter_sp._S18_bc14__testmultiplegenomes.RAST.CDS.770 or Psychrobacter_sp._S18_bc14__testmultiplegenomes.RAST.CDS.768 or Psychrobacter_sp._S18_bc14__testmultiplegenomes.RAST.CDS.2620 or Psychrobacter_sp._S18_bc14__testmultiplegenomes.RAST.CDS.767

13. isohexadecanoyl-glycerol-3-phosphate O-acyltransferase (rxn10210_c0), EC 2.3.1.15
   Glycerol-3-phosphate + fa6coa => CoA + 1-isohexadecanoyl-sn-glycerol 3-phosphate  (cytosol_0)
   Genes: Psychrobacter_sp._S18_bc14__testmultiplegenomes.RAST.CDS.2569

14. Acyl carrier protein acetyltransferase (rxn05457_c0)
   CoA + Myristoyl-ACP <=> Myristoyl-CoA + ACP  (cytosol_0)
   Genes: Psychrobacter_sp._S18_bc14__testmultiplegenomes.RAST.CDS.3155

15. myristoyl CoA hydrolase (rxn08441_c0), EC 3.1.2.2
   H2O + Myristoyl-CoA => CoA + H+ + Myristic acid  (cytosol_0)
   Genes: Psychrobacter_sp._S18_bc14__testmultiplegenomes.RAST.CDS.2041

16. Lysophospholipase L2 (2-acylglycerophosphoethanolamine, n-C14:0) (rxn08839_c0), EC 3.1.1.5
   H2O + 2-Acyl-sn-glycero-3-phosphoethanolamine tetradecanoyl <=> H+ + Glycerophosphoethanolamine + Myristic acid  (cytosol_0)
   Genes: Psychrobacter_sp._S18_bc14__testmultiplegenomes.RAST.CDS.1351 or Psychrobacter_sp._S18_bc14__testmultiplegenomes.RAST.CDS.20

17. Lysophospholipase L1 (2-acylglycerophosphoethanolamine, n-C16:1) (periplasm) (rxn08807_c0), EC 3.1.1.5
   H2O + 1-Acyl-sn-glycero-3-phosphoethanolamine hexadec-9-enoyl <=> H+ + Glycerophosphoethanolamine + hexadecenoate  (cytosol_0)
   Genes: Psychrobacter_sp._S18_bc14__testmultiplegenomes.RAST.CDS.1351 or Psychrobacter_sp._S18_bc14__testmultiplegenomes.RAST.CDS.20

18. Lysophospholipase L2 (2-acylglycerophosphoethanolamine, n-C12:0) (rxn08838_c0), EC 3.1.1.5
   H2O + 2-Acyl-sn-glycero-3-phosphoethanolamine dodecanoyl <=> H+ + Glycerophosphoethanolamine + ddca  (cytosol_0)
   Genes: Psychrobacter_sp._S18_bc14__testmultiplegenomes.RAST.CDS.20 or Psychrobacter_sp._S18_bc14__testmultiplegenomes.RAST.CDS.1351

19. Lysophospholipase L2 (2-acylglycerophosphoethanolamine, n-C16:0) (rxn08841_c0), EC 3.1.1.5
   H2O + 2-Acyl-sn-glycero-3-phosphoethanolamine (n-C16:0) <=> H+ + Palmitate + Glycerophosphoethanolamine  (cytosol_0)
   Genes: Psychrobacter_sp._S18_bc14__testmultiplegenomes.RAST.CDS.20 or Psychrobacter_sp._S18_bc14__testmultiplegenomes.RAST.CDS.1351

20. Lysophospholipase L1 (2-acylglycerophosphotidate, n-C16:0) (periplasm) (rxn08799_c0), EC 3.1.1.5
   H2O + 1-hexadecanoyl-sn-glycerol 3-phosphate <=> 2 H+ + Glycerol-3-phosphate + Palmitate  (cytosol_0)
   Genes: Psychrobacter_sp._S18_bc14__testmultiplegenomes.RAST.CDS.20 or Psychrobacter_sp._S18_bc14__testmultiplegenomes.RAST.CDS.1351

21. glycerol-3-phosphate dehydrogenase (menaquinone-8) (rxn08557_c0), EC 1.1.99.5
   Glycerol-3-phosphate + Menaquinone 8 => Glycerone-phosphate + Menaquinol 8  (cytosol_0)
   Genes: Psychrobacter_sp._S18_bc14__testmultiplegenomes.RAST.CDS.2340

22. Glycerone phosphate phosphohydrolase (alkaline optimum) (rxn00743_c0), EC 3.1.3.1, 3.1.3.2
   H2O + Glycerone-phosphate => Phosphate + Glycerone  (cytosol_0)
   Genes: Psychrobacter_sp._S18_bc14__testmultiplegenomes.RAST.CDS.2277 or Psychrobacter_sp._S18_bc14__testmultiplegenomes.RAST.CDS.2278 or Psychrobacter_sp._S18_bc14__testmultiplegenomes.RAST.CDS.1081

23. fumarate reductase (rxn08527_c0), EC 1.3.99.1
   Fumarate + Menaquinol 8 <=> Succinate + Menaquinone 8  (cytosol_0)
   Genes: Psychrobacter_sp._S18_bc14__testmultiplegenomes.RAST.CDS.2500 and Psychrobacter_sp._S18_bc14__testmultiplegenomes.RAST.CDS.2499

24. fumarate reductase (rxn08528_c0), EC 1.3.99.1
   Fumarate + 2-Demethylmenaquinol 8 <=> Succinate + 2-Demethylmenaquinone 8  (cytosol_0)
   Genes: Psychrobacter_sp._S18_bc14__testmultiplegenomes.RAST.CDS.2499 and Psychrobacter_sp._S18_bc14__testmultiplegenomes.RAST.CDS.2500

25. quinone reductase (rxn08976_c0), EC 1.6.5.2, 1.6.5.3
   NADH + H+ + 2-Demethylmenaquinone 8 => NAD + 2-Demethylmenaquinol 8  (cytosol_0)
   Genes: Psychrobacter_sp._S18_bc14__testmultiplegenomes.RAST.CDS.603 or Psychrobacter_sp._S18_bc14__testmultiplegenomes.RAST.CDS.602

26. S-adenosylmethione:2-demethylmenaquinone methyltransferase (rxn10094_c0)
   S-Adenosyl-L-methionine + 2-Demethylmenaquinone 8 => Menaquinone 8 + S-Adenosyl-homocysteine + H+  (cytosol_0)
   Genes: unknown gene

27. NADH dehydrogenase (menaquinone-8 & 0 protons) (rxn08971_c0), EC 1.6.5.3
   NADH + H+ + Menaquinone 8 => NAD + Menaquinol 8  (cytosol_0)
   Genes: Psychrobacter_sp._S18_bc14__testmultiplegenomes.RAST.CDS.602 or Psychrobacter_sp._S18_bc14__testmultiplegenomes.RAST.CDS.603

28. L-Lactate dehydrogenase (menaquinone) (rxn08793_c0), EC 1.1.2.3
   L-Lactate + Menaquinone 8 => Pyruvate + Menaquinol 8  (cytosol_0)
   Genes: Psychrobacter_sp._S18_bc14__testmultiplegenomes.RAST.CDS.1492

29. dihydroorotic acid (menaquinone-8) (rxn08336_c0), EC 1.3.3.1
   S-Dihydroorotate + Menaquinone 8 => Orotate + Menaquinol 8  (cytosol_0)
   Genes: Psychrobacter_sp._S18_bc14__testmultiplegenomes.RAST.CDS.912

30. GramNegativeBiomass auto biomass (bio1)
   0.00280616 FAD + 0.00280616 GSH + 0.00280616 Cu2+ + 0.00280616 BIOT + 0.00280616 5-Methyltetrahydrofolate + RNA transcription + 0.00280616 Fe2+ + 0.00280616 Siroheme + 0.241799 L-Isoleucine + 0.375389 L-Leucine + 0.135407 GTP + 0.00280616 FMN + 0.184355 L-Proline + 0.00280616 Co2+ + 0.427934 L-Alanine + 0.00280616 10-Formyltetrahydrofolate + 0.0311453 Phosphatidylglycerol dioctadecanoyl + 0.00280616 UDP-N-acetylglucosamine + 0.0136186 dCTP + 0.00280616 Ubiquinone-8 + 0.00280616 Tetrahydrofolate + 0.285438 L-Lysine + 35.5403 H2O + Protein biosynthesis + 0.00280616 ACP + 0.50987 Glycine + 0.00280616 Riboflavin + 0.00280616 NAD + DNA replication + 0.120677 L-Tyrosine + 0.219088 L-Glutamate + 0.00280616 Mg + 0.00280616 Sulfate + 0.00280616 Calomide + 0.0136186 dGTP + 0.0184252 TTP + 0.00280616 Putrescine + 0.246697 L-Arginine + 0.00280616 2-Demethylmenaquinone 8 + 0.00280616 Zn2+ + 40.1102 ATP + 0.0250106 Peptidoglycan polymer (n subunits) + 0.200831 L-Asparagine + 0.00280616 Mn2+ + 0.0761465 L-Cysteine + 0.200831 L-Aspartate + 0.00280616 Spermidine + 0.00280616 Heme + 0.0250106 Bactoprenyl diphosphate + 0.00280616 S-Adenosyl-L-methionine + 0.00280616 K+ + 0.211073 L-Threonine + 0.0841036 CTP + 0.0311453 phosphatidylethanolamine dioctadecanoyl + 0.00280616 Pyridoxal phosphate + 0.00280616 Cl- + 0.0184252 dATP + 0.0908319 UTP + 0.0472019 L-Tryptophan + 0.00280616 TPP + 0.00280616 Ca2+ + 0.352233 L-Valine + 0.179456 L-Serine + 0.00280616 CoA + 0.0250106 core oligosaccharide lipid A + 0.0311453 Stearoylcardiolipin (B. subtilis) + 0.219088 L-Glutamine + 0.127801 L-Methionine + 0.0792636 L-Histidine + 0.154519 L-Phenylalanine + 0.00280616 NADP + 0.00280616 fe3 + 0.00280616 Menaquinone 8 => 40 ADP + 39.9972 Phosphate + 0.0250106 Peptidoglycan polymer (n-1 subunits) + Biomass + 0.00280616 Dimethylbenzimidazole + 0.00280616 apo-ACP + 40 H+ + 0.484606 PPi + 0.00280616 Cobinamide  (cytosol_0)

31. Peptidoglycan subunit synthesis (rxn10199_c0)
   Undecaprenyl-diphospho-N-acetylmuramoyl--N-acetylglucosamine-L-ala-D-glu-meso-2-6-diaminopimeloyl-D-ala-D-ala + Peptidoglycan polymer (n-1 subunits) <=> Bactoprenyl diphosphate + Peptidoglycan polymer (n subunits)  (cytosol_0)
   Genes: Psychrobacter_sp._S18_bc14__testmultiplegenomes.RAST.CDS.1234 or Psychrobacter_sp._S18_bc14__testmultiplegenomes.RAST.CDS.1233 or Psychrobacter_sp._S18_bc14__testmultiplegenomes.RAST.CDS.1885

32. isopentadecanoyl-CDPdiacylglycerol:sn-glycerol-3-phosphate 3-phosphatidyltransferase (rxn10262_c0), EC 2.7.8.5
   Glycerol-3-phosphate + CDP-1,2-diisopentadecanoylglycerol <=> CMP + Diisopentadecanoylphosphatidylglycerophosphate  (cytosol_0)
   Genes: Psychrobacter_sp._S18_bc14__testmultiplegenomes.RAST.CDS.2675

33. isopentadecanoyl-Phosphatidylglycerophosphate phosphohydrolase (rxn10268_c0), EC 3.1.3.27
   H2O + Diisopentadecanoylphosphatidylglycerophosphate => Phosphate + H+ + Diisopentadecanoylphosphatidylglycerol  (cytosol_0)
   Genes: Psychrobacter_sp._S18_bc14__testmultiplegenomes.RAST.CDS.2186

34. anteisopentadecanoyl-glycerol-3-phosphate O-acyltransferase (rxn10209_c0), EC 2.3.1.15
   Glycerol-3-phosphate + fa4coa => CoA + 1-anteisopentadecanoyl-sn-glycerol 3-phosphate  (cytosol_0)
   Genes: Psychrobacter_sp._S18_bc14__testmultiplegenomes.RAST.CDS.2569

35. isoheptadecanoyl-glycerol-3-phosphate O-acyltransferase (rxn10205_c0), EC 2.3.1.15
   Glycerol-3-phosphate + fa11coa => CoA + 1-isoheptadecanoyl-sn-glycerol 3-phosphate  (cytosol_0)
   Genes: Psychrobacter_sp._S18_bc14__testmultiplegenomes.RAST.CDS.2569

36. Lysophospholipase L2 (2-acylglycerophosphotidate, n-C12:0) (rxn08817_c0), EC 3.1.1.5
   H2O + 2-dodecanoyl-sn-glycerol 3-phosphate <=> 2 H+ + Glycerol-3-phosphate + ddca  (cytosol_0)
   Genes: Psychrobacter_sp._S18_bc14__testmultiplegenomes.RAST.CDS.20 or Psychrobacter_sp._S18_bc14__testmultiplegenomes.RAST.CDS.1351

37. Lysophospholipase L1 (2-acylglycerophosphotidate, n-C12:0) (periplasm) (rxn08796_c0), EC 3.1.1.5
   H2O + 1-dodecanoyl-sn-glycerol 3-phosphate <=> H+ + Glycerol-3-phosphate + ddca  (cytosol_0)
   Genes: Psychrobacter_sp._S18_bc14__testmultiplegenomes.RAST.CDS.1351 or Psychrobacter_sp._S18_bc14__testmultiplegenomes.RAST.CDS.20

38. Lysophospholipase L2 (2-acylglycerophosphotidate, n-C18:1) (rxn08823_c0), EC 3.1.1.5
   H2O + 2-octadec-11-enoyl-sn-glycerol 3-phosphate <=> 2 H+ + Glycerol-3-phosphate + octadecenoate  (cytosol_0)
   Genes: Psychrobacter_sp._S18_bc14__testmultiplegenomes.RAST.CDS.20 or Psychrobacter_sp._S18_bc14__testmultiplegenomes.RAST.CDS.1351

39. Lysophospholipase L1 (2-acylglycerophosphotidate, n-C18:1) (periplasm) (rxn08802_c0), EC 3.1.1.5
   H2O + 1-octadec-11-enoyl-sn-glycerol 3-phosphate <=> 2 H+ + Glycerol-3-phosphate + octadecenoate  (cytosol_0)
   Genes: Psychrobacter_sp._S18_bc14__testmultiplegenomes.RAST.CDS.20 or Psychrobacter_sp._S18_bc14__testmultiplegenomes.RAST.CDS.1351

40. anteisopentadecanoyl-CDPdiacylglycerol:sn-glycerol-3-phosphate 3-phosphatidyltransferase (rxn10263_c0), EC 2.7.8.5
   Glycerol-3-phosphate + CDP-1,2-dianteisopentadecanoylglycerol <=> CMP + Dianteisopentadecanoylphosphatidylglycerophosphate  (cytosol_0)
   Genes: Psychrobacter_sp._S18_bc14__testmultiplegenomes.RAST.CDS.2675

41. anteisopentadecanoyl-Phosphatidylglycerophosphate phosphohydrolase (rxn10269_c0), EC 3.1.3.27
   H2O + Dianteisopentadecanoylphosphatidylglycerophosphate => Phosphate + H+ + Dianteisopentadecanoylphosphatidylglycerol  (cytosol_0)
   Genes: Psychrobacter_sp._S18_bc14__testmultiplegenomes.RAST.CDS.2186

42. glycerol-3-phosphate acyltransferase (C18:0) (rxn08551_c0), EC 2.3.1.15
   H+ + Glycerol-3-phosphate + Octadecanoyl-ACP => ACP + 1-octadecanoyl-sn-glycerol 3-phosphate  (cytosol_0)
   Genes: Psychrobacter_sp._S18_bc14__testmultiplegenomes.RAST.CDS.2569

43. stearyl-ACP:[acyl-carrier-protein] transferase (rxn05459_c0), EC 2.3.1.3
   CoA + H+ + Octodecanoyl-ACP <=> strcoa + ACP  (cytosol_0)
   Genes: Psychrobacter_sp._S18_bc14__testmultiplegenomes.RAST.CDS.3155

44. acyl-[acyl-carrier-protein] synthetase  (n-C16:1) (rxn08017_c0), EC 6.2.1.20
   ATP + ACP + hexadecenoate => PPi + AMP + 2 H+ + Hexadecenoyl-ACP  (cytosol_0)
   Genes: Psychrobacter_sp._S18_bc14__testmultiplegenomes.RAST.CDS.3158

45. glycerol-3-phosphate acyltransferase (C16:1) (rxn08550_c0), EC 2.3.1.15
   2 H+ + Glycerol-3-phosphate + Hexadecenoyl-ACP => ACP + 1-hexadec-9-enoyl-sn-glycerol 3-phosphate  (cytosol_0)
   Genes: Psychrobacter_sp._S18_bc14__testmultiplegenomes.RAST.CDS.2569

46. laurate acyl carrier protein ligase (rxn08020_c0), EC 6.2.1.20
   ATP + ddca + ACP => PPi + AMP + H+ + Dodecanoyl-ACP  (cytosol_0)
   Genes: Psychrobacter_sp._S18_bc14__testmultiplegenomes.RAST.CDS.3158

47. glycerol-3-phosphate acyltransferase (C12:0) (rxn08546_c0), EC 2.3.1.15
   Glycerol-3-phosphate + Dodecanoyl-ACP => ACP + 1-dodecanoyl-sn-glycerol 3-phosphate  (cytosol_0)
   Genes: Psychrobacter_sp._S18_bc14__testmultiplegenomes.RAST.CDS.2569 or Psychrobacter_sp._S18_bc14__testmultiplegenomes.RAST.CDS.3158

48. acyl-[acyl-carrier-protein] synthetase  (n-C14:1) (rxn08015_c0), EC 6.2.1.20
   ATP + ACP + tetradecenoate => PPi + AMP + 2 H+ + Tetradecenoyl-ACP  (cytosol_0)
   Genes: Psychrobacter_sp._S18_bc14__testmultiplegenomes.RAST.CDS.3158

49. glycerol-3-phosphate acyltransferase (C14:1) (rxn08548_c0), EC 2.3.1.15
   2 H+ + Glycerol-3-phosphate + Tetradecenoyl-ACP => ACP + 1-tetradec-7-enoyl-sn-glycerol 3-phosphate  (cytosol_0)
   Genes: Psychrobacter_sp._S18_bc14__testmultiplegenomes.RAST.CDS.2569 or Psychrobacter_sp._S18_bc14__testmultiplegenomes.RAST.CDS.3158

50. Lysophospholipase L1 (2-acylglycerophosphotidate, n-C14:1) (periplasm) (rxn08798_c0), EC 3.1.1.5
   H2O + 1-tetradec-7-enoyl-sn-glycerol 3-phosphate => 2 H+ + Glycerol-3-phosphate + tetradecenoate  (cytosol_0)
   Genes: Psychrobacter_sp._S18_bc14__testmultiplegenomes.RAST.CDS.1351 or Psychrobacter_sp._S18_bc14__testmultiplegenomes.RAST.CDS.20

51. Phosphatidylglycerol synthase (n-C16:0) (rxn09111_c0), EC 2.7.8.5
   Glycerol-3-phosphate + CDP-1,2-dihexadecanoylglycerol <=> CMP + Phosphatidylglycerophosphate dihexadecanoyl  (cytosol_0)
   Genes: Psychrobacter_sp._S18_bc14__testmultiplegenomes.RAST.CDS.2675

52. phosphatidylglycerol phosphate phosphatase (n-C16:0) (rxn09104_c0), EC 3.1.3.27
   H2O + Phosphatidylglycerophosphate dihexadecanoyl => Phosphate + H+ + Phosphatidylglycerol dihexadecanoyl  (cytosol_0)
   Genes: Psychrobacter_sp._S18_bc14__testmultiplegenomes.RAST.CDS.2186

53. apolipoprotein N-acyltransferase (phosphatidylglycerol, periplasm) (rxn08120_c0)
   applipoprotein + Phosphatidylglycerol dihexadecanoyl <=> H+ + Lipoprotein + 2-Acyl-sn-glycero-3-phosphoglycerol hexadecanoyl  (cytosol_0)
   Genes: Psychrobacter_sp._S18_bc14__testmultiplegenomes.RAST.CDS.2030 or Psychrobacter_sp._S18_bc14__testmultiplegenomes.RAST.CDS.3559 or Psychrobacter_sp._S18_bc14__testmultiplegenomes.RAST.CDS.3558

54. apolipoprotein N-acyltransferase (phosphatidylethanolamine, periplasm) (rxn08119_c0)
   applipoprotein + phosphatidylethanolamine dihexadecanoyl <=> H+ + Lipoprotein + 2-Acyl-sn-glycero-3-phosphoethanolamine (n-C16:0)  (cytosol_0)
   Genes: Psychrobacter_sp._S18_bc14__testmultiplegenomes.RAST.CDS.2030 or Psychrobacter_sp._S18_bc14__testmultiplegenomes.RAST.CDS.3558 or Psychrobacter_sp._S18_bc14__testmultiplegenomes.RAST.CDS.3559

55. Lysophospholipase L2 (2-acylglycerophosphoglycerol, n-C16:0) (rxn08848_c0), EC 3.1.1.5
   H2O + 2-Acyl-sn-glycero-3-phosphoglycerol hexadecanoyl <=> H+ + Palmitate + Glycerophosphoglycerol  (cytosol_0)
   Genes: Psychrobacter_sp._S18_bc14__testmultiplegenomes.RAST.CDS.20 or Psychrobacter_sp._S18_bc14__testmultiplegenomes.RAST.CDS.1351

56. Lysophospholipase L2 (2-acylglycerophosphotidate, n-C16:0) (rxn08820_c0), EC 3.1.1.5
   H2O + 2-hexadecanoyl-sn-glycerol 3-phosphate <=> 2 H+ + Glycerol-3-phosphate + Palmitate  (cytosol_0)
   Genes: Psychrobacter_sp._S18_bc14__testmultiplegenomes.RAST.CDS.1351 or Psychrobacter_sp._S18_bc14__testmultiplegenomes.RAST.CDS.20

57. Phosphatidylglycerol synthase (n-C18:1) (rxn09114_c0), EC 2.7.8.5
   Glycerol-3-phosphate + CDP-1,2-dioctadec-11-enoylglycerol <=> CMP + Phosphatidylglycerophosphate dioctadec-11-enoyl  (cytosol_0)
   Genes: Psychrobacter_sp._S18_bc14__testmultiplegenomes.RAST.CDS.2675

58. phosphatidylglycerol phosphate phosphatase (n-C18:1) (rxn09107_c0), EC 3.1.3.27
   H2O + Phosphatidylglycerophosphate dioctadec-11-enoyl => Phosphate + H+ + Phosphatidylglycerol dioctadec-11-enoyl  (cytosol_0)
   Genes: Psychrobacter_sp._S18_bc14__testmultiplegenomes.RAST.CDS.2186

59. Lysophospholipase L2 (2-acylglycerophosphotidate, n-C18:0) (rxn08822_c0), EC 3.1.1.5
   H2O + 2-octadecanoyl-sn-glycerol 3-phosphate <=> 2 H+ + Glycerol-3-phosphate + ocdca  (cytosol_0)
   Genes: Psychrobacter_sp._S18_bc14__testmultiplegenomes.RAST.CDS.1351 or Psychrobacter_sp._S18_bc14__testmultiplegenomes.RAST.CDS.20

60. isopentadecanoyl-glycerol-3-phosphate O-acyltransferase (rxn10208_c0), EC 2.3.1.15
   Glycerol-3-phosphate + fa3coa => CoA + 1-isopentadecanoyl-sn-glycerol 3-phosphate  (cytosol_0)
   Genes: Psychrobacter_sp._S18_bc14__testmultiplegenomes.RAST.CDS.2569

61. Lysophospholipase L1 (2-acylglycerophosphotidate, n-C18:0) (periplasm) (rxn08801_c0), EC 3.1.1.5
   H2O + 1-octadecanoyl-sn-glycerol 3-phosphate <=> H+ + Glycerol-3-phosphate + ocdca  (cytosol_0)
   Genes: Psychrobacter_sp._S18_bc14__testmultiplegenomes.RAST.CDS.1351 or Psychrobacter_sp._S18_bc14__testmultiplegenomes.RAST.CDS.20

62. isohexadecanoyl-CDPdiacylglycerol:sn-glycerol-3-phosphate 3-phosphatidyltransferase (rxn10264_c0), EC 2.7.8.5
   Glycerol-3-phosphate + CDP-1,2-diisohexadecanoylglycerol <=> CMP + Diisohexadecanoylphosphatidylglycerophosphate  (cytosol_0)
   Genes: Psychrobacter_sp._S18_bc14__testmultiplegenomes.RAST.CDS.2675

63. isohexadecanoyl-Phosphatidylglycerophosphate phosphohydrolase (rxn10270_c0), EC 3.1.3.27
   H2O + Diisohexadecanoylphosphatidylglycerophosphate => Phosphate + H+ + Diisohexadecanoylphosphatidylglycerol  (cytosol_0)
   Genes: Psychrobacter_sp._S18_bc14__testmultiplegenomes.RAST.CDS.2186

64. Lysophospholipase L2 (2-acylglycerophosphotidate, n-C16:1) (rxn08821_c0), EC 3.1.1.5
   H2O + 2-hexadec-9-enoyl-sn-glycerol 3-phosphate <=> 2 H+ + Glycerol-3-phosphate + hexadecenoate  (cytosol_0)
   Genes: Psychrobacter_sp._S18_bc14__testmultiplegenomes.RAST.CDS.1351 or Psychrobacter_sp._S18_bc14__testmultiplegenomes.RAST.CDS.20

65. Phosphatidylglycerol synthase (n-C18:0) (rxn09113_c0), EC 2.7.8.5
   Glycerol-3-phosphate + CDP-1,2-dioctadecanoylglycerol <=> CMP + Phosphatidylglycerophosphate dioctadecanoyl  (cytosol_0)
   Genes: Psychrobacter_sp._S18_bc14__testmultiplegenomes.RAST.CDS.2675

66. phosphatidylglycerol phosphate phosphatase (n-C18:0) (rxn09106_c0), EC 3.1.3.27
   H2O + Phosphatidylglycerophosphate dioctadecanoyl => Phosphate + H+ + Phosphatidylglycerol dioctadecanoyl  (cytosol_0)
   Genes: Psychrobacter_sp._S18_bc14__testmultiplegenomes.RAST.CDS.2186

67. stearoyl-cardiolipin synthase (rxn10336_c0)
   2 Phosphatidylglycerol dioctadecanoyl => Stearoylcardiolipin (B. subtilis) + Glycerol  (cytosol_0)
   Genes: unknown gene

68. glycerol-3-phosphate acyltransferase (C14:0) (rxn08547_c0), EC 2.3.1.15
   Glycerol-3-phosphate + Myristoyl-ACP => ACP + 1-tetradecanoyl-sn-glycerol 3-phosphate  (cytosol_0)
   Genes: Psychrobacter_sp._S18_bc14__testmultiplegenomes.RAST.CDS.2569

69. 1-tetradecanoyl-sn-glycerol 3-phosphate O-acyltransferase (n-C14:0) (rxn08084_c0), EC 2.3.1.51
   H+ + Myristoyl-ACP + 1-tetradecanoyl-sn-glycerol 3-phosphate => ACP + 1,2-ditetradecanoyl-sn-glycerol 3-phosphate  (cytosol_0)
   Genes: Psychrobacter_sp._S18_bc14__testmultiplegenomes.RAST.CDS.2947 or Psychrobacter_sp._S18_bc14__testmultiplegenomes.RAST.CDS.2946

70. CDP-diacylglycerol synthetase (n-C14:0) (rxn08307_c0), EC 2.7.7.41
   CTP + 1,2-ditetradecanoyl-sn-glycerol 3-phosphate => PPi + H+ + CDP-1,2-ditetradecanoylglycerol  (cytosol_0)
   Genes: Psychrobacter_sp._S18_bc14__testmultiplegenomes.RAST.CDS.1333

71. Phosphatidylserine syntase (n-C14:0) (rxn09206_c0), EC 2.7.8.8
   L-Serine + CDP-1,2-ditetradecanoylglycerol => CMP + 2 H+ + phosphatidylserine ditetradecanoyl  (cytosol_0)
   Genes: Psychrobacter_sp._S18_bc14__testmultiplegenomes.RAST.CDS.3209

72. Phosphatidylserine decarboxylase (n-C14:0) (rxn09198_c0), EC 4.1.1.65
   2 H+ + phosphatidylserine ditetradecanoyl => CO2 + phosphatidylethanolamine ditetradecanoyl  (cytosol_0)
   Genes: Psychrobacter_sp._S18_bc14__testmultiplegenomes.RAST.CDS.1953

73. Phosphatidylglycerol synthase (n-C14:0) (rxn09109_c0), EC 2.7.8.5
   Glycerol-3-phosphate + CDP-1,2-ditetradecanoylglycerol <=> CMP + Phosphatidylglycerophosphate ditetradecanoyl  (cytosol_0)
   Genes: Psychrobacter_sp._S18_bc14__testmultiplegenomes.RAST.CDS.2675

74. phosphatidylglycerol phosphate phosphatase (n-C14:0) (rxn09102_c0), EC 3.1.3.27
   H2O + Phosphatidylglycerophosphate ditetradecanoyl => Phosphate + H+ + Phosphatidylglycerol ditetradecanoyl  (cytosol_0)
   Genes: Psychrobacter_sp._S18_bc14__testmultiplegenomes.RAST.CDS.2186

75. Lysophospholipase L1 (2-acylglycerophosphotidate, n-C14:0) (periplasm) (rxn08797_c0), EC 3.1.1.5
   H2O + 1-tetradecanoyl-sn-glycerol 3-phosphate <=> H+ + Glycerol-3-phosphate + Myristic acid  (cytosol_0)
   Genes: Psychrobacter_sp._S18_bc14__testmultiplegenomes.RAST.CDS.20 or Psychrobacter_sp._S18_bc14__testmultiplegenomes.RAST.CDS.1351

76. isotetradecanoyl-glycerol-3-phosphate O-acyltransferase (rxn10207_c0), EC 2.3.1.15
   Glycerol-3-phosphate + fa1coa => CoA + 1-isotetradecanoyl-sn-glycerol 3-phosphate  (cytosol_0)
   Genes: Psychrobacter_sp._S18_bc14__testmultiplegenomes.RAST.CDS.2569

77. myristoyl-glycerol-3-phosphate O-acyltransferase (rxn10203_c0), EC 2.3.1.15
   Glycerol-3-phosphate + Myristoyl-CoA => CoA + 1-tetradecanoyl-sn-glycerol 3-phosphate  (cytosol_0)
   Genes: Psychrobacter_sp._S18_bc14__testmultiplegenomes.RAST.CDS.2569

78. glycerol-3-phosphate acyltransferase (C18:1) (rxn08552_c0), EC 2.3.1.15
   2 H+ + Glycerol-3-phosphate + Octadecenoyl-ACP => ACP + 1-octadec-11-enoyl-sn-glycerol 3-phosphate  (cytosol_0)
   Genes: Psychrobacter_sp._S18_bc14__testmultiplegenomes.RAST.CDS.2569

79. 1-octadec-7-enoyl-sn-glycerol 3-phosphate O-acyltransferase (n-C18:1) (rxn08089_c0), EC 2.3.1.51
   H+ + Octadecenoyl-ACP + 1-octadec-11-enoyl-sn-glycerol 3-phosphate => ACP + 1,2-dioctadec-11-enoyl-sn-glycerol 3-phosphate  (cytosol_0)
   Genes: Psychrobacter_sp._S18_bc14__testmultiplegenomes.RAST.CDS.2947 or Psychrobacter_sp._S18_bc14__testmultiplegenomes.RAST.CDS.2946

80. diacylglycerol kinase (n-C18:1) (rxn08300_c0), EC 2.7.1.107
   ATP + 1,2-Diacyl-sn-glycerol dioctadec-11-enoyl <=> ADP + 1,2-dioctadec-11-enoyl-sn-glycerol 3-phosphate  (cytosol_0)
   Genes: Psychrobacter_sp._S18_bc14__testmultiplegenomes.RAST.CDS.3374

81. CDP-diacylglycerol synthetase (n-C18:1) (rxn08312_c0), EC 2.7.7.41
   CTP + 1,2-dioctadec-11-enoyl-sn-glycerol 3-phosphate => PPi + H+ + CDP-1,2-dioctadec-11-enoylglycerol  (cytosol_0)
   Genes: Psychrobacter_sp._S18_bc14__testmultiplegenomes.RAST.CDS.1333

82. Phosphatidylserine syntase (n-C18:1) (rxn09211_c0), EC 2.7.8.8
   L-Serine + CDP-1,2-dioctadec-11-enoylglycerol => CMP + 2 H+ + phosphatidylserine dioctadec-11-enoyl  (cytosol_0)
   Genes: Psychrobacter_sp._S18_bc14__testmultiplegenomes.RAST.CDS.3209

83. Phosphatidylserine decarboxylase (n-C18:1) (rxn09203_c0), EC 4.1.1.65
   2 H+ + phosphatidylserine dioctadec-11-enoyl => CO2 + phosphatidylethanolamine dioctadec-11-enoyl  (cytosol_0)
   Genes: Psychrobacter_sp._S18_bc14__testmultiplegenomes.RAST.CDS.1953

84. Phosphatidylglycerol synthase (n-C14:1) (rxn09110_c0), EC 2.7.8.5
   Glycerol-3-phosphate + CDP-1,2-ditetradec-7-enoylglycerol <=> CMP + Phosphatidylglycerophosphate ditetradec-7-enoyl  (cytosol_0)
   Genes: Psychrobacter_sp._S18_bc14__testmultiplegenomes.RAST.CDS.2675

85. phosphatidylglycerol phosphate phosphatase (n-C14:1) (rxn09103_c0), EC 3.1.3.27
   H2O + Phosphatidylglycerophosphate ditetradec-7-enoyl => Phosphate + H+ + Phosphatidylglycerol ditetradec-7-enoyl  (cytosol_0)
   Genes: Psychrobacter_sp._S18_bc14__testmultiplegenomes.RAST.CDS.2186

86. Lysophospholipase L2 (2-acylglycerophosphotidate, n-C14:0) (rxn08818_c0), EC 3.1.1.5
   H2O + 2-tetradecanoyl-sn-glycerol 3-phosphate <=> 2 H+ + Glycerol-3-phosphate + Myristic acid  (cytosol_0)
   Genes: Psychrobacter_sp._S18_bc14__testmultiplegenomes.RAST.CDS.20 or Psychrobacter_sp._S18_bc14__testmultiplegenomes.RAST.CDS.1351

87. Glycerophosphodiester phosphodiesterase (Glycerophosphoserine) (rxn08668_c0), EC 3.1.4.46
   H2O + Glycerophosphoserine <=> L-Serine + H+ + Glycerol-3-phosphate  (cytosol_0)
   Genes: Psychrobacter_sp._S18_bc14__testmultiplegenomes.RAST.CDS.1204 or Psychrobacter_sp._S18_bc14__testmultiplegenomes.RAST.CDS.1206 or Psychrobacter_sp._S18_bc14__testmultiplegenomes.RAST.CDS.1205 or Psychrobacter_sp._S18_bc14__testmultiplegenomes.RAST.CDS.334

88. isohexadecanoyl-CDPdiacylglycerol-serine O-phosphatidyltransferase (rxn10231_c0), EC 2.7.8.8
   L-Serine + CDP-1,2-diisohexadecanoylglycerol => CMP + 2 H+ + Diisohexadecanoylphosphatidylserine  (cytosol_0)
   Genes: Psychrobacter_sp._S18_bc14__testmultiplegenomes.RAST.CDS.3209

89. isohexadecanoyl-phosphatidylserine decarboxylase (rxn10237_c0), EC 4.1.1.65
   2 H+ + Diisohexadecanoylphosphatidylserine => CO2 + Diisohexadecanoylphosphatidylethanolamine  (cytosol_0)
   Genes: Psychrobacter_sp._S18_bc14__testmultiplegenomes.RAST.CDS.1953

90. isotetradecanoyl-CDPdiacylglycerol-serine O-phosphatidyltransferase (rxn10228_c0), EC 2.7.8.8
   L-Serine + CDP-1,2-diisotetradecanoylglycerol => CMP + 2 H+ + Diisotetradecanoylphosphatidylserine  (cytosol_0)
   Genes: Psychrobacter_sp._S18_bc14__testmultiplegenomes.RAST.CDS.3209

91. isotetradecanoyl-phosphatidylserine decarboxylase (rxn10234_c0), EC 4.1.1.65
   2 H+ + Diisotetradecanoylphosphatidylserine => CO2 + Diisotetradecanoylphosphatidylethanolamine  (cytosol_0)
   Genes: Psychrobacter_sp._S18_bc14__testmultiplegenomes.RAST.CDS.1953

92. Phosphatidylserine syntase (n-C16:1) (rxn09209_c0), EC 2.7.8.8
   L-Serine + CDP-1,2-dihexadec-9-enoylglycerol => CMP + 2 H+ + phosphatidylserine dihexadec-9-enoyl  (cytosol_0)
   Genes: Psychrobacter_sp._S18_bc14__testmultiplegenomes.RAST.CDS.3209

93. Phosphatidylserine decarboxylase (n-C16:1) (rxn09201_c0), EC 4.1.1.65
   2 H+ + phosphatidylserine dihexadec-9-enoyl => CO2 + phosphatidylethanolamine dihexadec-9enoyl  (cytosol_0)
   Genes: Psychrobacter_sp._S18_bc14__testmultiplegenomes.RAST.CDS.1953

94. anteisopentadecanoyl-CDPdiacylglycerol-serine O-phosphatidyltransferase (rxn10230_c0), EC 2.7.8.8
   L-Serine + CDP-1,2-dianteisopentadecanoylglycerol => CMP + 2 H+ + Dianteisopentadecanoylphosphatidylserine  (cytosol_0)
   Genes: Psychrobacter_sp._S18_bc14__testmultiplegenomes.RAST.CDS.3209

95. anteisopentadecanoyl-phosphatidylserine decarboxylase (rxn10236_c0), EC 4.1.1.65
   2 H+ + Dianteisopentadecanoylphosphatidylserine => CO2 + Dianteisopentadecanoylphosphatidylethanolamine  (cytosol_0)
   Genes: Psychrobacter_sp._S18_bc14__testmultiplegenomes.RAST.CDS.1953

96. anteisoheptadecanoyl-CDPdiacylglycerol-serine O-phosphatidyltransferase (rxn10227_c0), EC 2.7.8.8
   L-Serine + CDP-1,2-dianteisoheptadecanoylglycerol => CMP + 2 H+ + Dianteisoheptadecanoylphosphatidylserine  (cytosol_0)
   Genes: Psychrobacter_sp._S18_bc14__testmultiplegenomes.RAST.CDS.3209

97. anteisoheptadecanoyl-phosphatidylserine decarboxylase (rxn10233_c0), EC 4.1.1.65
   2 H+ + Dianteisoheptadecanoylphosphatidylserine => CO2 + Dianteisoheptadecanoylphosphatidylethanolamine  (cytosol_0)
   Genes: Psychrobacter_sp._S18_bc14__testmultiplegenomes.RAST.CDS.1953

98. Phosphatidylserine syntase (n-C18:0) (rxn09210_c0), EC 2.7.8.8
   L-Serine + CDP-1,2-dioctadecanoylglycerol => CMP + 2 H+ + phosphatidylserine dioctadecanoyl  (cytosol_0)
   Genes: Psychrobacter_sp._S18_bc14__testmultiplegenomes.RAST.CDS.3209

99. Phosphatidylserine decarboxylase (n-C18:0) (rxn09202_c0), EC 4.1.1.65
   2 H+ + phosphatidylserine dioctadecanoyl => CO2 + phosphatidylethanolamine dioctadecanoyl  (cytosol_0)
   Genes: Psychrobacter_sp._S18_bc14__testmultiplegenomes.RAST.CDS.1953

100. Phosphatidylserine syntase (n-C12:0) (rxn09205_c0), EC 2.7.8.8
   L-Serine + CDP-1,2-didodecanoylglycerol => CMP + 2 H+ + phosphatidylserine didodecanoyl  (cytosol_0)
   Genes: Psychrobacter_sp._S18_bc14__testmultiplegenomes.RAST.CDS.3209

101. Phosphatidylserine decarboxylase (n-C12:0) (rxn09197_c0), EC 4.1.1.65
   2 H+ + phosphatidylserine didodecanoyl => CO2 + phosphatidylethanolamine didodecanoyl  (cytosol_0)
   Genes: Psychrobacter_sp._S18_bc14__testmultiplegenomes.RAST.CDS.1953

102. isopentadecanoyl-CDPdiacylglycerol-serine O-phosphatidyltransferase (rxn10229_c0), EC 2.7.8.8
   L-Serine + CDP-1,2-diisopentadecanoylglycerol => CMP + 2 H+ + Diisopentadecanoylphosphatidylserine  (cytosol_0)
   Genes: Psychrobacter_sp._S18_bc14__testmultiplegenomes.RAST.CDS.3209

103. isopentadecanoyl-phosphatidylserine decarboxylase (rxn10235_c0), EC 4.1.1.65
   2 H+ + Diisopentadecanoylphosphatidylserine => CO2 + Diisopentadecanoylphosphatidylethanolamine  (cytosol_0)
   Genes: Psychrobacter_sp._S18_bc14__testmultiplegenomes.RAST.CDS.1953

104. isoheptadecanoyl-CDPdiacylglycerol-serine O-phosphatidyltransferase (rxn10226_c0), EC 2.7.8.8
   L-Serine + CDP-1,2-diisoheptadecanoylglycerol => CMP + 2 H+ + Diisoheptadecanoylphosphatidylserine  (cytosol_0)
   Genes: Psychrobacter_sp._S18_bc14__testmultiplegenomes.RAST.CDS.3209

105. isoheptadecanoyl-phosphatidylserine decarboxylase (rxn10232_c0), EC 4.1.1.65
   2 H+ + Diisoheptadecanoylphosphatidylserine => CO2 + Diisoheptadecanoylphosphatidylethanolamine  (cytosol_0)
   Genes: Psychrobacter_sp._S18_bc14__testmultiplegenomes.RAST.CDS.1953

106. Phosphatidylserine syntase (n-C14:1) (rxn09207_c0), EC 2.7.8.8
   L-Serine + CDP-1,2-ditetradec-7-enoylglycerol => CMP + 2 H+ + phosphatidylserine ditetradec-7-enoyl  (cytosol_0)
   Genes: Psychrobacter_sp._S18_bc14__testmultiplegenomes.RAST.CDS.3209

107. Phosphatidylserine decarboxylase (n-C14:1) (rxn09199_c0), EC 4.1.1.65
   2 H+ + phosphatidylserine ditetradec-7-enoyl => CO2 + phosphatidylethanolamine ditetradec-7-enoyl  (cytosol_0)
   Genes: Psychrobacter_sp._S18_bc14__testmultiplegenomes.RAST.CDS.1953

108. Phosphatidylserine syntase (n-C16:0) (rxn09208_c0), EC 2.7.8.8
   L-Serine + CDP-1,2-dihexadecanoylglycerol => CMP + 2 H+ + phosphatidylserine dihexadecanoyl  (cytosol_0)
   Genes: Psychrobacter_sp._S18_bc14__testmultiplegenomes.RAST.CDS.3209

109. Phosphatidylserine decarboxylase (n-C16:0) (rxn09200_c0), EC 4.1.1.65
   2 H+ + phosphatidylserine dihexadecanoyl => CO2 + phosphatidylethanolamine dihexadecanoyl  (cytosol_0)
   Genes: Psychrobacter_sp._S18_bc14__testmultiplegenomes.RAST.CDS.1953

110. anteisoheptadecanoyl-glycerol-3-phosphate O-acyltransferase (rxn10206_c0), EC 2.3.1.15
   Glycerol-3-phosphate + fa12coa => CoA + 1-anteisoheptadecanoyl-sn-glycerol 3-phosphate  (cytosol_0)
   Genes: Psychrobacter_sp._S18_bc14__testmultiplegenomes.RAST.CDS.2569

111. glycerol 3 phosphate acyl coa acyltransferase 16 0 (rxn10202_c0), EC 2.3.1.15
   H+ + Glycerol-3-phosphate + Palmitoyl-CoA => CoA + 1-hexadecanoyl-sn-glycerol 3-phosphate  (cytosol_0)
   Genes: Psychrobacter_sp._S18_bc14__testmultiplegenomes.RAST.CDS.2569